AGORA2 Vibrio mimicus SX 4: Terpenoid backbone biosynthesis
Organism: Vibrio mimicus SX 4
19 reactions and 18 genes.

- Glyceraldehyde 3-phosphate + H+ + Pyruvate -> CO2 + 1-deoxy-D-xylulose 5-phosphate in the cytosol. 1-deoxy-D-xylulose 5-phosphate synthase (EC 4.1.3.37), no gene assigned.
- 1-deoxy-D-xylulose 5-phosphate + H+ + NADPH <-> 2-C-methyl-D-erythritol 4-phosphate + NADP+ in the cytosol. 1-deoxy-D-xylulose reductoisomerase, reversible (EC 1.1.1.267), encoded by SX4_RS15945 or ispC [WP_001229018.1].
- 2-C-methyl-D-erythritol 4-phosphate + CTP + H+ -> 4-(cytidine 5-diphospho)-2-C-methyl-D-erythritol + Diphosphate in the cytosol. 2-C-methyl-D-erythritol 4-phosphate cytidylyltransferase (EC 2.7.7.60), encoded by SX4_RS06695 or WP_000738165.1.
- 4-(cytidine 5-diphospho)-2-C-methyl-D-erythritol + ATP -> 2-phospho-4-(cytidine 5-diphospho)-2-C-methyl-D-erythritol + ADP + H+ in the cytosol. 4-(cytidine 5-diphospho)-2-C-methyl-D-erythritol kinase (EC 2.7.1.148), encoded by SX4_RS16360.
- 2-phospho-4-(cytidine 5-diphospho)-2-C-methyl-D-erythritol -> 2-C-methyl-D-erythritol 2,4-cyclodiphosphate + CMP in the cytosol. 2-C-methyl-D-erythritol 2,4-cyclodiphosphate synthase (EC 4.6.1.12), encoded by (SX4_RS06690 or ispF [WP_000619214.1]) or WP_000676424.1.
- 2-C-methyl-D-erythritol 2,4-cyclodiphosphate + NADH -> 1-hydroxy-2-methyl-2-(E)-butenyl 4-diphosphate + H2O + NAD+ in the cytosol. 2C-methyl-D-erythritol 2,4 cyclodiphosphate dehydratase (EC 1.17.7.1), encoded by SX4_RS11970.
- 1-hydroxy-2-methyl-2-(E)-butenyl 4-diphosphate + H+ + NADH -> Dimethylallyl diphosphate + H2O + NAD+ in the cytosol. 1-hydroxy-2-methyl-2-(E)-butenyl 4-diphosphate reductase (dmpp) (EC 1.17.1.2), encoded by SX4_RS05915 or WP_005511977.1.
- Aspulvinone E + 2 Dimethylallyl diphosphate <-> Aspulvinone H + 2 Diphosphate in the cytosol. Dimethylallyl-diphosphate:aspulvinone-E dimethylallyltransferase, encoded by SX4_RS01785.
- 1-hydroxy-2-methyl-2-(E)-butenyl 4-diphosphate + H+ + NADPH <-> Dimethylallyl diphosphate + H2O + NADP+ in the cytosol. 4-hydroxy-3-methylbut-2-enyl diphosphate reductase (NADP), reversible (EC 1.17.1.2), encoded by WP_005511977.1 or SX4_RS05915.
- Dimethylallyl diphosphate + Leachianone G <-> Diphosphate + Sophoraflavanone G in the cytosol. dimethylallyl-diphosphate:leachianone-G 2-dimethylallyltransferase, encoded by SX4_RS00610.
- Dimethylallyl diphosphate + Naringenin <-> Flavaprenin + Diphosphate in the cytosol. dimethylallyl-diphosphate:naringenin 8-dimethylallyltransferase, encoded by DYA86_RS09635 [WP_005512015.1] or SX4_RS07565.
- 1-hydroxy-2-methyl-2-(E)-butenyl 4-diphosphate + H+ + NADH -> H2O + Isopentenyl diphosphate + NAD+ in the cytosol. 1-hydroxy-2-methyl-2-(E)-butenyl 4-diphosphate reductase (ipdp) (EC 1.17.1.2), encoded by WP_005511977.1 or SX4_RS05915.
- 2-trans,6-trans,10-trans-geranylgeranyl diphosphate(3-) + Isopentenyl diphosphate -> all-trans-Pentaprenyl diphosphate + Diphosphate in the cytosol. geranylgeranyltranstransferase (EC 2.5.1.81), encoded by SX4_RS02985 or WP_000345924.1.
- Isopentenyl diphosphate + all-trans-Pentaprenyl diphosphate -> all-trans-Hexaprenyl diphosphate + Diphosphate in the cytosol. trans-pentaprenyltranstransferase (EC 2.5.1.90), encoded by WP_000345924.1 or SX4_RS02985.
- all-trans-Hexaprenyl diphosphate + Isopentenyl diphosphate -> all-trans-Heptaprenyl diphosphate + Diphosphate in the cytosol. trans-hexaprenyltranstransferase (EC 2.5.1.30), encoded by SX4_RS02985 or WP_000345924.1.
- all-trans-Heptaprenyl diphosphate + Isopentenyl diphosphate -> all-trans-Octaprenyl diphosphate + Diphosphate in the cytosol. all-trans-Heptaprenyltransferase (EC 2.5.1.90), encoded by SX4_RS02985 or WP_000345924.1.
- 1-hydroxy-2-methyl-2-(E)-butenyl 4-diphosphate + H+ + NADPH -> H2O + Isopentenyl diphosphate + NADP+ in the cytosol. isopentenyl-diphosphateNAD(P)+ oxidoreductase (EC 1.17.1.2), encoded by WP_005511977.1 or SX4_RS05915.
- H2O + O2 + Prenyl-L-cysteine -> L-cysteine + Hydrogen peroxide + Prenal in the cytosol. S-prenyl-L-cysteine:oxygen oxidoreductase, encoded by WP_000884784.1.
- 4-hydroxybenzoate + all-trans-Nonaprenyl diphosphate; solanesyl diphosphate <-> Nonaprenyl-4-hydroxybenzoate + Diphosphate in the cytosol. solanesyl-diphosphate:4-hydroxybenzoate nonaprenyltransferase, encoded by SX4_RS01785.

Genes: SX4_RS16360, SX4_RS01785, SX4_RS05915, WP_005511977.1, SX4_RS15945, ispC, SX4_RS02985, WP_000345924.1, SX4_RS00610, SX4_RS11970, SX4_RS06690, ispF, WP_000676424.1, SX4_RS06695, WP_000738165.1, DYA86_RS09635, SX4_RS07565, WP_000884784.1